Glycerophospholipid metabolism in Streptococcus agalactiae MRI Z1 199
Subsystem of AGORA2 Streptococcus agalactiae MRI Z1 199, a genome-scale metabolic model of Streptococcus agalactiae MRI Z1 199, version 2.01. It holds 134 reactions and 42 genes.

reaction | equation | compartment | EC | gene rule | PMID
AIHPDCOATA: 14-methyl-hexa-decanoyl-ACP[acyl-carrier-protein] transferase | 14-methyl-hexa-decanoyl-ACP + CoA <=> acyl carrier protein + fa12coa,Anteiso-C17:0 CoA Anteisoheptadecanoyl-CoA | cytosol | 2.3.1.180 | WP_001044784.1 or SAG0112_RS117225 | -
2MBCOATA: 2-methylbutanoyl-CoA[acyl-carrier-protein] transferase | 2-methylbutanoyl-CoA(4-) + acyl carrier protein <=> 2-methylbutanoyl-ACP,2-methylbutyryl-ACP + CoA | cytosol | 2.3.1.180 | WP_001044784.1 or SAG0112_RS117225 | -
AIPDCOATA: 12-methyl-tetra-decanoyl-ACP[acyl-carrier-protein] transferase | 12-methyl-tetra-decanoyl-ACP + CoA <=> acyl carrier protein + fa4coa,Anteiso-C15:0 CoA Anteisopentadecanoyl-CoA | cytosol | 2.3.1.180 | WP_001044784.1 or SAG0112_RS117225 | -
IBCOATA: 2-methylpropionyl-CoA[acyl-carrier-protein] transferase | acyl carrier protein + isobutyryl-CoA(4-) <=> 2-methylpropionyl-ACP,isobutyryl-ACP + CoA | cytosol | 2.3.1.180 | SAG0112_RS117225 or WP_001044784.1 | -
IHDCOATA: 14-methyl-pentadecanoyl-ACP[acyl-carrier-protein] transferase | 14-methyl-pentadecanoyl-ACP + CoA <=> acyl carrier protein + fa6coa,Iso-C16:0 CoA Isohexadecanoyl-CoA | cytosol | 2.3.1.180 | SAG0112_RS117225 or WP_001044784.1 | -
IHPDCOATA: 15-methyl-hexa-decanoyl-ACP[acyl-carrier-protein] transferase | 15-methyl-hexa-decanoyl-ACP + CoA <=> acyl carrier protein + fa11coa, Iso-C17:0 CoA Isoheptadecanoyl-CoA | cytosol | 2.3.1.180 | WP_001044784.1 or SAG0112_RS117225 | -
IPDCOATA: 13-methyl-tetra-decanoyl-ACP[acyl-carrier-protein] transferase | 13-methyl-tetra-decanoyl-ACP + CoA <=> acyl carrier protein + fa3coa,Iso-C15:0 CoA Isopentadecanoyl-CoA | cytosol | 2.3.1.180 | SAG0112_RS117225 or WP_001044784.1 | -
ITDCOATA: 12-methyl-tridecanoyl-ACP[acyl-carrier-protein] transferase | 12-methyl-tridecanoyl-ACP + CoA <=> acyl carrier protein + fa1coa,Iso-C14:0 CoA Isotetradecanoyl-CoA | cytosol | 2.3.1.180 | SAG0112_RS117225 or WP_001044784.1 | -
IVCOATA: 3-methylbutanoyl-CoA[acyl-carrier-protein] transferase | acyl carrier protein + Isovaleryl-CoA <=> 3-methylbutanoyl-ACP,isovaleryl-ACP + CoA | cytosol | 2.3.1.180 | WP_001044784.1 or SAG0112_RS117225 | -
PMTCOATA: hexadecanoyl-ACP[acyl-carrier-protein] transferase | CoA + Palmitoyl-ACP (n-C16:0ACP) <=> acyl carrier protein + Palmitoyl-CoA (n-C16:0CoA) | cytosol | 2.3.1.180 | WP_001044784.1 or SAG0112_RS117225 | -
STCOATA: stearyl-ACP[acyl-carrier-protein] transferase | CoA + Octadecanoyl-ACP (n-C18:0ACP) <=> acyl carrier protein + Stearoyl-CoA (n-C18:0CoA) | cytosol | 2.3.1.180 | SAG0112_RS117225 or WP_001044784.1 | -
TDCOATA: tetradecanoyl-ACP[acyl-carrier-protein] transferase | CoA + Myristoyl-ACP (n-C14:0ACP) <=> acyl carrier protein + Tetradecanoyl-CoA (n-C14:0CoA) | cytosol | 2.3.1.180 | SAG0112_RS117225 or WP_001044784.1 | -
ACOAAGPAT140: myristoyl-1-acylglycerol-3-phosphate O-acyltransferase | 1-tetradecanoyl-sn-glycerol 3-phosphate + Tetradecanoyl-CoA (n-C14:0CoA) => CoA + 1,2-ditetradecanoyl-sn-glycerol 3-phosphate | cytosol | 2.3.1.51 | SAG0112_RS112140 | -
DASYN140: CDP-diacylglycerol synthetase (n-C14:0) | CTP + H+ + 1,2-ditetradecanoyl-sn-glycerol 3-phosphate => CDP-1,2-ditetradecanoylglycerol + Diphosphate | cytosol | 2.7.7.41 | QOR44_RS09075 or SAG0112_RS113250 | -
PGSA140: Phosphatidylglycerol synthase (n-C14:0) | CDP-1,2-ditetradecanoylglycerol + Glycerol 3-phosphate => CMP + H+ + Phosphatidylglycerophosphate (ditetradecanoyl, n-C14:0) | cytosol | 2.7.8.5 | SAG0112_RS116335 or WP_000976003.1 | -
PGPP140: phosphatidylglycerol phosphate phosphatase (n-C14:0) | H2O + Phosphatidylglycerophosphate (ditetradecanoyl, n-C14:0) => Phosphatidylglycerol (ditetradecanoyl, n-C14:0) + phosphate | cytosol | 3.1.3.27 | SAG0112_RS119680 | -
CLPNS140: myristoyl-cardiolipin synthase | 2 Phosphatidylglycerol (ditetradecanoyl, n-C14:0) <=> cardiolipin (tetratetradecanoyl, n-C14:0) + Glycerol | cytosol | 2.7.8.- | SAG0112_RS114380 | -
CLPNS160: palmitoyl-cardiolipin synthase | 2 Phosphatidylglycerol (dihexadecanoyl, n-C16:0) <=> cardiolipin (tetrahexadecanoyl, n-C16:0) + Glycerol | cytosol | 2.7.8.- | SAG0112_RS114380 | -
CLPNS180: stearoyl-cardiolipin synthase | 2 Phosphatidylglycerol (dioctadecanoyl, n-C18:0) <=> cardiolipin (tetraoctadecanoyl, n-C18:0) + Glycerol | cytosol | 2.7.8.- | SAG0112_RS114380 | -
CLPNSAI15: anteisopentadecanoyl-cardiolipin synthase | 2 Phosphatidylglycerol (12-methyl-tetradecanoyl, anteiso-C15) <=> cardiolipin (12-methyl-tetradecanoyl, anteiso-C15) + Glycerol | cytosol | 2.7.8.- | SAG0112_RS114380 | -
CLPNSAI17: anteisoheptadecanoyl-cardiolipin synthase | 2 Phosphatidylglycerol (14-methyl-hexadecanoyl, anteiso-C17) <=> cardiolipin (14-methyl-hexadecanoyl, anteiso-C17) + Glycerol | cytosol | 2.7.8.- | SAG0112_RS114380 | -
CLPNSI14: isotetradecanoyl-cardiolipin synthase | 2 Phosphatidylglycerol (12-methyltridecanoyl, iso-C14) <=> cardiolipin (12-methyl-tridecanoyl, iso-C14) + Glycerol | cytosol | 2.7.8.- | SAG0112_RS114380 | -
CLPNSI15: isopentadecanoyl-cardiolipin synthase | 2 Phosphatidylglycerol (13-methyltetradecanoyl, iso-C15) <=> cardiolipin (13-methyl-tetradecanoyl, iso-C15) + Glycerol | cytosol | 2.7.8.- | SAG0112_RS114380 | -
CLPNSI16: isohexadecanoyl-cardiolipin synthase | 2 Phosphatidylglycerol (14-methylpentadecanoyl, iso-C16) <=> cardiolipin (14-methyl-pentadecanoyl, iso-C16) + Glycerol | cytosol | 2.7.8.- | SAG0112_RS114380 | -
CLPNSI17: isoheptadecanoyl-cardiolipin synthase | 2 Phosphatidylglycerol (15-methyl-hexadecanoyl, iso-C17) <=> cardiolipin (15-methyl-hexadecanoyl, iso-C17) + Glycerol | cytosol | 2.7.8.- | SAG0112_RS114380 | -
GLYCDx: Glycerol dehydrogenase | Glycerol + NAD+ => glycerone + H+ + NADH | cytosol | 1.1.1.6 | (SAG0112_RS112875 or SAG0112_RS120300 or QOR44_RS09470 or WP_000862123.1) or (SAG0112_RS120300 or QOR44_RS09470 or SAG0112_RS112875 or WP_000862123.1) | -
GLYK: Glycerol Kinase | ATP + Glycerol => ADP + Glycerol 3-phosphate + H+ | cytosol | 2.7.1.30 | glpK or SAG0112_RS120015 | -
G3PAT120: glycerol-3-phosphate acyltransferase (C12:0) | Dodecanoyl-ACP (n-C12:0ACP) + Glycerol 3-phosphate => 1-acyl-sn-glycerol 3-phosphate(2-) + acyl carrier protein | cytosol | 2.3.1.15 | WP_001021319.1 or (SAG0112_RS116060 and SAG0112_RS116955) | -
AGPAT120: 1-tetradecanoyl-sn-glycerol 3-phosphate O-acyltransferase (n-C12:0) | 1-acyl-sn-glycerol 3-phosphate(2-) + Dodecanoyl-ACP (n-C12:0ACP) => acyl carrier protein + 1,2-didodecanoyl-sn-glycerol 3-phosphate | cytosol | 2.3.1.51 | SAG0112_RS112140 | -
DASYN120: CDP-diacylglycerol synthetase (n-C12:0) | CTP + H+ + 1,2-didodecanoyl-sn-glycerol 3-phosphate => CDP-1,2-didodecanoylglycerol + Diphosphate | cytosol | 2.7.7.41 | SAG0112_RS113250 or QOR44_RS09075 | -
PGSA120: Phosphatidylglycerol synthase (n-C12:0) | CDP-1,2-didodecanoylglycerol + Glycerol 3-phosphate => CMP + H+ + Phosphatidylglycerophosphate (didodecanoyl, n-C12:0) | cytosol | 2.7.8.5 | SAG0112_RS116335 or WP_000976003.1 | -
PGPP120: phosphatidylglycerol phosphate phosphatase (n-C14:0) | H2O + Phosphatidylglycerophosphate (didodecanoyl, n-C12:0) => Phosphatidylglycerol (didodecanoyl, n-C12:0) + phosphate | cytosol | 3.1.3.27 | SAG0112_RS119680 | -
G3PAT140: glycerol-3-phosphate acyltransferase (C14:0) | Glycerol 3-phosphate + Myristoyl-ACP (n-C14:0ACP) => 1-tetradecanoyl-sn-glycerol 3-phosphate + acyl carrier protein | cytosol | 2.3.1.15 | WP_001021319.1 or (SAG0112_RS116060 and SAG0112_RS116955) | -
AGPAT140: 1-tetradecanoyl-sn-glycerol 3-phosphate O-acyltransferase (n-C14:0) | 1-tetradecanoyl-sn-glycerol 3-phosphate + Myristoyl-ACP (n-C14:0ACP) => acyl carrier protein + 1,2-ditetradecanoyl-sn-glycerol 3-phosphate | cytosol | 2.3.1.51 | SAG0112_RS112140 | -
G3PAT141: glycerol-3-phosphate acyltransferase (C14:1) | Glycerol 3-phosphate + cis-tetradec-7-enoyl-[acyl-carrier protein] (n-C14:1) => 1-tetradec-7-enoyl-sn-glycerol 3-phosphate + acyl carrier protein | cytosol | 2.3.1.15 | WP_001021319.1 or (SAG0112_RS116060 and SAG0112_RS116955) | -
AGPAT141: 1-tetradec-7-enoyl-sn-glycerol 3-phosphate O-acyltransferase (n-C14:1) | 1-tetradec-7-enoyl-sn-glycerol 3-phosphate + cis-tetradec-7-enoyl-[acyl-carrier protein] (n-C14:1) => acyl carrier protein + 1,2-ditetradec-7-enoyl-sn-glycerol 3-phosphate | cytosol | 2.3.1.51 | SAG0112_RS112140 | -
DASYN141: CDP-diacylglycerol synthetase (n-C14:1) | CTP + H+ + 1,2-ditetradec-7-enoyl-sn-glycerol 3-phosphate => CDP-1,2-ditetradec-7-enoylglycerol + Diphosphate | cytosol | 2.7.7.41 | SAG0112_RS113250 or QOR44_RS09075 | -
PGSA141: Phosphatidylglycerol synthase (n-C14:1) | CDP-1,2-ditetradec-7-enoylglycerol + Glycerol 3-phosphate => CMP + H+ + Phosphatidylglycerophosphate (ditetradec-7-enoyl, n-C14:1) | cytosol | 2.7.8.5 | WP_000976003.1 or SAG0112_RS116335 | -
PGPP141: phosphatidylglycerol phosphate phosphatase (n-C14:1) | H2O + Phosphatidylglycerophosphate (ditetradec-7-enoyl, n-C14:1) => Phosphatidylglycerol (ditetradec-7-enoyl, n-C14:1) + phosphate | cytosol | 3.1.3.27 | SAG0112_RS119680 | -
G3PAT160: glycerol-3-phosphate acyltransferase (C16:0) | Glycerol 3-phosphate + Palmitoyl-ACP (n-C16:0ACP) => 1-hexadecanoyl-sn-glycerol 3-phosphate + acyl carrier protein | cytosol | 2.3.1.15 | WP_001021319.1 or (SAG0112_RS116060 and SAG0112_RS116955) | -
ACOAAGPAT160: palmitoyl-1-acylglycerol-3-phosphate O-acyltransferase | 1-hexadecanoyl-sn-glycerol 3-phosphate + Palmitoyl-CoA (n-C16:0CoA) => CoA + 1,2-dihexadecanoyl-sn-glycerol 3-phosphate | cytosol | 2.3.1.51 | SAG0112_RS112140 | -
DASYN160: CDP-diacylglycerol synthetase (n-C16:0) | CTP + H+ + 1,2-dihexadecanoyl-sn-glycerol 3-phosphate => CDP-1,2-dihexadecanoylglycerol + Diphosphate | cytosol | 2.7.7.41 | QOR44_RS09075 or SAG0112_RS113250 | -
PGSA160: Phosphatidylglycerol synthase (n-C16:0) | CDP-1,2-dihexadecanoylglycerol + Glycerol 3-phosphate => CMP + H+ + Phosphatidylglycerophosphate (dihexadecanoyl, n-C16:0) | cytosol | 2.7.8.5 | WP_000976003.1 or SAG0112_RS116335 | -
PGPP160: phosphatidylglycerol phosphate phosphatase (n-C16:0) | H2O + Phosphatidylglycerophosphate (dihexadecanoyl, n-C16:0) => Phosphatidylglycerol (dihexadecanoyl, n-C16:0) + phosphate | cytosol | 3.1.3.27 | SAG0112_RS119680 | -
AGPAT160: 1-hexadecanoyl-sn-glycerol 3-phosphate O-acyltransferase (n-C16:0) | 1-hexadecanoyl-sn-glycerol 3-phosphate + Palmitoyl-ACP (n-C16:0ACP) => acyl carrier protein + 1,2-dihexadecanoyl-sn-glycerol 3-phosphate | cytosol | 2.3.1.51 | SAG0112_RS112140 | -
G3PAT161: glycerol-3-phosphate acyltransferase (C16:1) | Glycerol 3-phosphate + cis-hexadec-9-enoyl-[acyl-carrier protein] (n-C16:1) => 1-hexadec-9-enoyl-sn-glycerol 3-phosphate + acyl carrier protein | cytosol | 2.3.1.15 | WP_001021319.1 or (SAG0112_RS116060 and SAG0112_RS116955) | -
AGPAT161: 1-hexadec-7-enoyl-sn-glycerol 3-phosphate O-acyltransferase (n-C16:1) | 1-hexadec-9-enoyl-sn-glycerol 3-phosphate + cis-hexadec-9-enoyl-[acyl-carrier protein] (n-C16:1) => acyl carrier protein + 1,2-dihexadec-9-enoyl-sn-glycerol 3-phosphate | cytosol | 2.3.1.51 | SAG0112_RS112140 | -
DASYN161: CDP-diacylglycerol synthetase (n-C16:1) | CTP + H+ + 1,2-dihexadec-9-enoyl-sn-glycerol 3-phosphate => CDP-1,2-dihexadec-9-enoylglycerol + Diphosphate | cytosol | 2.7.7.41 | QOR44_RS09075 or SAG0112_RS113250 | -
PGSA161: Phosphatidylglycerol synthase (n-C16:1) | CDP-1,2-dihexadec-9-enoylglycerol + Glycerol 3-phosphate => CMP + H+ + Phosphatidylglycerophosphate (dihexadec-9-enoyl, n-C16:1) | cytosol | 2.7.8.5 | WP_000976003.1 or SAG0112_RS116335 | -
PGPP161: phosphatidylglycerol phosphate phosphatase (n-C16:1) | H2O + Phosphatidylglycerophosphate (dihexadec-9-enoyl, n-C16:1) => Phosphatidylglycerol (dihexadec-9-enoyl, n-C16:1) + phosphate | cytosol | 3.1.3.27 | SAG0112_RS119680 | -
G3PAT180: glycerol-3-phosphate acyltransferase (C18:0) | Glycerol 3-phosphate + Octadecanoyl-ACP (n-C18:0ACP) => 1-octadecanoyl-sn-glycerol 3-phosphate + acyl carrier protein | cytosol | 2.3.1.15 | WP_001021319.1 or (SAG0112_RS116955 and SAG0112_RS116060) | -
ACOAAGPAT180: stearoyl-1-acylglycerol-3-phosphate O-acyltransferase | 1-octadecanoyl-sn-glycerol 3-phosphate + Stearoyl-CoA (n-C18:0CoA) => CoA + 1,2-dioctadecanoyl-sn-glycerol 3-phosphate | cytosol | 2.3.1.51 | SAG0112_RS112140 | -
DASYN180: CDP-diacylglycerol synthetase (n-C18:0) | CTP + H+ + 1,2-dioctadecanoyl-sn-glycerol 3-phosphate => CDP-1,2-dioctadecanoylglycerol + Diphosphate | cytosol | 2.7.7.41 | QOR44_RS09075 or SAG0112_RS113250 | -
PGSA180: Phosphatidylglycerol synthase (n-C18:0) | CDP-1,2-dioctadecanoylglycerol + Glycerol 3-phosphate => CMP + H+ + Phosphatidylglycerophosphate (dioctadecanoyl, n-C18:0) | cytosol | 2.7.8.5 | SAG0112_RS116335 or WP_000976003.1 | -
PGPP180: phosphatidylglycerol phosphate phosphatase (n-C18:0) | H2O + Phosphatidylglycerophosphate (dioctadecanoyl, n-C18:0) => Phosphatidylglycerol (dioctadecanoyl, n-C18:0) + phosphate | cytosol | 3.1.3.27 | SAG0112_RS119680 | -
PSSA180: Phosphatidylserine syntase (n-C18:0) | CDP-1,2-dioctadecanoylglycerol + L-serine => CMP + H+ + phosphatidylserine (dioctadecanoyl, n-C18:0) | cytosol | 2.7.8.8 | - | -
PSD180: Phosphatidylserine decarboxylase (n-C18:0) | H+ + phosphatidylserine (dioctadecanoyl, n-C18:0) => CO2 + phosphatidylethanolamine (dioctadecanoyl, n-C18:0) | cytosol | 4.1.1.65 | - | -
PAPA180: Phosphatidate phosphatase (n-C18:0) | H2O + 1,2-dioctadecanoyl-sn-glycerol 3-phosphate => 1,2-Diacyl-sn-glycerol (dioctadecanoyl, n-C18:0) + phosphate | cytosol | 3.1.3.4 | - | -
DAGK180: diacylglycerol kinase (n-C18:0) | 1,2-Diacyl-sn-glycerol (dioctadecanoyl, n-C18:0) + ATP => ADP + H+ + 1,2-dioctadecanoyl-sn-glycerol 3-phosphate | cytosol | 2.7.1.107 | SAG0112_RS118695 or WP_000744288.1 or WP_000833762.1 | -
AGPAT180: 1-octadecanoyl-sn-glycerol 3-phosphate O-acyltransferase (n-C18:0) | 1-octadecanoyl-sn-glycerol 3-phosphate + Octadecanoyl-ACP (n-C18:0ACP) => acyl carrier protein + 1,2-dioctadecanoyl-sn-glycerol 3-phosphate | cytosol | 2.3.1.51 | SAG0112_RS112140 | -
G3PAT181: glycerol-3-phosphate acyltransferase (C18:1) | Glycerol 3-phosphate + cis-octadec-11-enoyl-[acyl-carrier protein] (n-C18:1) => 1-octadec-11-enoyl-sn-glycerol 3-phosphate + acyl carrier protein | cytosol | 2.3.1.15 | WP_001021319.1 or (SAG0112_RS116955 and SAG0112_RS116060) | -
AGPAT181: 1-octadec-7-enoyl-sn-glycerol 3-phosphate O-acyltransferase (n-C18:1) | 1-octadec-11-enoyl-sn-glycerol 3-phosphate + cis-octadec-11-enoyl-[acyl-carrier protein] (n-C18:1) => acyl carrier protein + 1,2-dioctadec-11-enoyl-sn-glycerol 3-phosphate | cytosol | 2.3.1.51 | SAG0112_RS112140 | -
DASYN181: CDP-diacylglycerol synthetase (n-C18:1) | CTP + H+ + 1,2-dioctadec-11-enoyl-sn-glycerol 3-phosphate => CDP-1,2-dioctadec-11-enoylglycerol + Diphosphate | cytosol | 2.7.7.41 | SAG0112_RS113250 or QOR44_RS09075 | -
PGSA181: Phosphatidylglycerol synthase (n-C18:1) | CDP-1,2-dioctadec-11-enoylglycerol + Glycerol 3-phosphate => CMP + H+ + Phosphatidylglycerophosphate (dioctadec-11-enoyl, n-C18:1) | cytosol | 2.7.8.5 | WP_000976003.1 or SAG0112_RS116335 | -
PGPP181: phosphatidylglycerol phosphate phosphatase (n-C18:1) | H2O + Phosphatidylglycerophosphate (dioctadec-11-enoyl, n-C18:1) => Phosphatidylglycerol (dioctadec-11-enoyl, n-C18:1) + phosphate | cytosol | 3.1.3.27 | SAG0112_RS119680 | -
G3PATAI15: anteisopentadecanoyl-glycerol-3-phosphate O-acyltransferase | fa4coa,Anteiso-C15:0 CoA Anteisopentadecanoyl-CoA + Glycerol 3-phosphate + H+ => 1-anteisopentadecanoyl-sn-glycerol 3-phosphate (12-methyl-tetradecanoyl, anteiso-C15) + CoA | cytosol | 2.3.1.15 | WP_001021319.1 or (SAG0112_RS116955 and SAG0112_RS116060) | -
ACOAAGPATAI15: anteisopentadecanoyl-1-acylglycerol-3-phosphate O-acyltransferase | 1-anteisopentadecanoyl-sn-glycerol 3-phosphate (12-methyl-tetradecanoyl, anteiso-C15) + fa4coa,Anteiso-C15:0 CoA Anteisopentadecanoyl-CoA => CoA + H+ + 1,2-dianteisopentadecanoyl-sn-glycerol 3-phosphate (12-methyl-tetradecanoyl, anteiso-C15) | cytosol | 2.3.1.51 | SAG0112_RS112140 | -
DASYNAI15: anteisopentadecanoyl-phosphatidate cytidylyltransferase | CTP + H+ + 1,2-dianteisopentadecanoyl-sn-glycerol 3-phosphate (12-methyl-tetradecanoyl, anteiso-C15) => CDP-1,2-dianteisopentadecanoylglycerol (12-methyl-tetradecanoyl, anteiso-C15) + Diphosphate | cytosol | 2.7.7.41 | SAG0112_RS113250 or QOR44_RS09075 | -
PGSAAI15: anteisopentadecanoyl-CDPdiacylglycerolsn-glycerol-3-phosphate 3-phosphatidyltransferase | CDP-1,2-dianteisopentadecanoylglycerol (12-methyl-tetradecanoyl, anteiso-C15) + Glycerol 3-phosphate => CMP + H+ + Phosphatidylglycerophosphate (12-methyl-tetradecanoyl, anteiso-C15) | cytosol | 2.7.8.5 | SAG0112_RS116335 or WP_000976003.1 | -
PGPPAI15: anteisopentadecanoyl-Phosphatidylglycerophosphate phosphohydrolase | H2O + Phosphatidylglycerophosphate (12-methyl-tetradecanoyl, anteiso-C15) => Phosphatidylglycerol (12-methyl-tetradecanoyl, anteiso-C15) + phosphate | cytosol | 3.1.3.27 | SAG0112_RS119680 | -
G3PATAI17: anteisoheptadecanoyl-glycerol-3-phosphate O-acyltransferase | fa12coa,Anteiso-C17:0 CoA Anteisoheptadecanoyl-CoA + Glycerol 3-phosphate => 1-anteisoheptadecanoyl-sn-glycerol 3-phosphate (14-methyl-hexadecanoyl, anteiso-C17) + CoA | cytosol | 2.3.1.15 | WP_001021319.1 or (SAG0112_RS116060 and SAG0112_RS116955) | -
ACOAAGPATAI17: anteisoheptadecanoyl-1-acylglycerol-3-phosphate O-acyltransferase | 1-anteisoheptadecanoyl-sn-glycerol 3-phosphate (14-methyl-hexadecanoyl, anteiso-C17) + fa12coa,Anteiso-C17:0 CoA Anteisoheptadecanoyl-CoA => CoA + 1,2-dianteisoheptadecanoyl-sn-glycerol 3-phosphate (14-methyl-hexadecanoyl, anteiso-C17) | cytosol | 2.3.1.51 | SAG0112_RS112140 | -
DASYNAI17: anteisoheptadecanoyl-phosphatidate cytidylyltransferase | CTP + H+ + 1,2-dianteisoheptadecanoyl-sn-glycerol 3-phosphate (14-methyl-hexadecanoyl, anteiso-C17) => CDP-1,2-dianteisoheptadecanoylglycerol (14-methyl-hexadecanoyl, anteiso-C17) + Diphosphate | cytosol | 2.7.7.41 | SAG0112_RS113250 or QOR44_RS09075 | -
PGSAAI17: anteisoheptadecanoyl-CDPdiacylglycerolsn-glycerol-3-phosphate 3-phosphatidyltransferase | CDP-1,2-dianteisoheptadecanoylglycerol (14-methyl-hexadecanoyl, anteiso-C17) + Glycerol 3-phosphate => CMP + H+ + Phosphatidylglycerophosphate (14-methyl-hexadecanoyl, anteiso-C17) | cytosol | 2.7.8.5 | WP_000976003.1 or SAG0112_RS116335 | -
PGPPAI17: anteisoheptadecanoyl-Phosphatidylglycerophosphate phosphohydrolase | H2O + Phosphatidylglycerophosphate (14-methyl-hexadecanoyl, anteiso-C17) => Phosphatidylglycerol (14-methyl-hexadecanoyl, anteiso-C17) + phosphate | cytosol | 3.1.3.27 | SAG0112_RS119680 | -
PSSAAI17: anteisoheptadecanoyl-CDPdiacylglycerol-serine O-phosphatidyltransferase | CDP-1,2-dianteisoheptadecanoylglycerol (14-methyl-hexadecanoyl, anteiso-C17) + L-serine => CMP + H+ + Phosphatidylserine (14-methyl-hexadecanoyl, anteiso-C17) | cytosol | 2.7.8.8 | - | -
PSDAI17: anteisoheptadecanoyl-phosphatidylserine decarboxylase | H+ + Phosphatidylserine (14-methyl-hexadecanoyl, anteiso-C17) => CO2 + Phosphatidylethanolamine (14-methyl-hexadecanoyl, anteiso-C17) | cytosol | 4.1.1.65 | - | -
PAAI17P: anteisoheptadecanoyl-phosphatidic acid phosphatase | H2O + 1,2-dianteisoheptadecanoyl-sn-glycerol 3-phosphate (14-methyl-hexadecanoyl, anteiso-C17) => 1,2-Dianteisoheptadecanoyl-sn-glycerol + phosphate | cytosol | 3.1.3.4 | - | -
AIHDUDPMG: anteisoheptadecanoyl-UDP-glucosyltransferase (monoglucosyl) | 1,2-Dianteisoheptadecanoyl-sn-glycerol + UDPglucose <=> H+ + Monoglucosyl-1,2 dianteisoheptadecanoylglycerol + UDP | cytosol | - | - | -
AIHDUPDG: anteisoheptadecanoyl-UDP-glucosyltransferase (diglucosyl) | Monoglucosyl-1,2 dianteisoheptadecanoylglycerol + UDPglucose <=> Diglucosyl-1,2 dianteisoheptadecanoylglycerol + H+ + UDP | cytosol | - | - | -
IAHDGK: anteisoheptadecanoyl-Diacylglycerol kinase | 1,2-Dianteisoheptadecanoyl-sn-glycerol + ATP => ADP + H+ + 1,2-dianteisoheptadecanoyl-sn-glycerol 3-phosphate (14-methyl-hexadecanoyl, anteiso-C17) | cytosol | 2.7.1.107 | WP_000744288.1 or WP_000833762.1 or SAG0112_RS118695 | -
G3PATI14: isotetradecanoyl-glycerol-3-phosphate O-acyltransferase | Glycerol 3-phosphate + H+ + fa1coa,Iso-C14:0 CoA Isotetradecanoyl-CoA => 1-isotetradecanoyl-sn-glycerol 3-phosphate (12-methyl-tridecanoyl, iso-C14) + CoA | cytosol | 2.3.1.15 | WP_001021319.1 or (SAG0112_RS116955 and SAG0112_RS116060) | -
ACOAAGPATI14: isotetradecanoyl-1-acylglycerol-3-phosphate O-acyltransferase | 1-isotetradecanoyl-sn-glycerol 3-phosphate (12-methyl-tridecanoyl, iso-C14) + fa1coa,Iso-C14:0 CoA Isotetradecanoyl-CoA => CoA + H+ + 1,2-diisotetradecanoyl-sn-glycerol 3-phosphate (12-methyl-tridecanoyl, iso-C14) | cytosol | 2.3.1.51 | SAG0112_RS112140 | -
DASYNI14: isotetradecanoyl-phosphatidate cytidylyltransferase | CTP + H+ + 1,2-diisotetradecanoyl-sn-glycerol 3-phosphate (12-methyl-tridecanoyl, iso-C14) => CDP-1,2-diisotetradecanoylglycerol (12-methyl-tridecanoyl, iso-C14) + Diphosphate | cytosol | 2.7.7.41 | SAG0112_RS113250 or QOR44_RS09075 | -
PGSAI14: isotetradecanoyl-CDPdiacylglycerolsn-glycerol-3-phosphate 3-phosphatidyltransferase | CDP-1,2-diisotetradecanoylglycerol (12-methyl-tridecanoyl, iso-C14) + Glycerol 3-phosphate => CMP + H+ + Phosphatidylglycerophosphate (12-methyltridecanoyl, iso-C14) | cytosol | 2.7.8.5 | WP_000976003.1 or SAG0112_RS116335 | -
PGPPI14: isotetradecanoyl-Phosphatidylglycerophosphate phosphohydrolase | H2O + Phosphatidylglycerophosphate (12-methyltridecanoyl, iso-C14) => Phosphatidylglycerol (12-methyltridecanoyl, iso-C14) + phosphate | cytosol | 3.1.3.27 | SAG0112_RS119680 | -
G3PATI15: isopentadecanoyl-glycerol-3-phosphate O-acyltransferase | Glycerol 3-phosphate + H+ + fa3coa,Iso-C15:0 CoA Isopentadecanoyl-CoA => 1-isopentadecanoyl-sn-glycerol 3-phosphate (13-methyl-tetradecanoyl, iso-C15) + CoA | cytosol | 2.3.1.15 | WP_001021319.1 or (SAG0112_RS116955 and SAG0112_RS116060) | -
ACOAAGPATI15: isopentadecanoyl-1-acylglycerol-3-phosphate O-acyltransferase | 1-isopentadecanoyl-sn-glycerol 3-phosphate (13-methyl-tetradecanoyl, iso-C15) + fa3coa,Iso-C15:0 CoA Isopentadecanoyl-CoA => CoA + H+ + 1,2-diisopentadecanoyl-sn-glycerol 3-phosphate (13-methyl-tetradecanoyl, iso-C15) | cytosol | 2.3.1.51 | SAG0112_RS112140 | -
DASYNI15: isopentadecanoyl-phosphatidate cytidylyltransferase | CTP + H+ + 1,2-diisopentadecanoyl-sn-glycerol 3-phosphate (13-methyl-tetradecanoyl, iso-C15) => CDP-1,2-diisopentadecanoylglycerol (13-methyl-tetradecanoyl, iso-C15) + Diphosphate | cytosol | 2.7.7.41 | QOR44_RS09075 or SAG0112_RS113250 | -
PGSAI15: isopentadecanoyl-CDPdiacylglycerolsn-glycerol-3-phosphate 3-phosphatidyltransferase | CDP-1,2-diisopentadecanoylglycerol (13-methyl-tetradecanoyl, iso-C15) + Glycerol 3-phosphate => CMP + H+ + Phosphatidylglycerophosphate (13-methyltetradecanoyl, iso-C15) | cytosol | 2.7.8.5 | SAG0112_RS116335 or WP_000976003.1 | -
PGPPI15: isopentadecanoyl-Phosphatidylglycerophosphate phosphohydrolase | H2O + Phosphatidylglycerophosphate (13-methyltetradecanoyl, iso-C15) => Phosphatidylglycerol (13-methyltetradecanoyl, iso-C15) + phosphate | cytosol | 3.1.3.27 | SAG0112_RS119680 | -
G3PATI16: isohexadecanoyl-glycerol-3-phosphate O-acyltransferase | Glycerol 3-phosphate + H+ + fa6coa,Iso-C16:0 CoA Isohexadecanoyl-CoA => 1-isohexadecanoyl-sn-glycerol 3-phosphate (14-methyl-pentadecanoyl, iso-C16) + CoA | cytosol | 2.3.1.15 | WP_001021319.1 or (SAG0112_RS116060 and SAG0112_RS116955) | -
ACOAAGPATI16: isohexadecanoyl-1-acylglycerol-3-phosphate O-acyltransferase | 1-isohexadecanoyl-sn-glycerol 3-phosphate (14-methyl-pentadecanoyl, iso-C16) + fa6coa,Iso-C16:0 CoA Isohexadecanoyl-CoA => CoA + H+ + 1,2-diisohexadecanoyl-sn-glycerol 3-phosphate (14-methyl-pentadecanoyl, iso-C16) | cytosol | 2.3.1.51 | SAG0112_RS112140 | -
DASYNI16: isohexadecanoyl-phosphatidate cytidylyltransferase | CTP + H+ + 1,2-diisohexadecanoyl-sn-glycerol 3-phosphate (14-methyl-pentadecanoyl, iso-C16) => CDP-1,2-diisohexadecanoylglycerol (14-methyl-pentadecanoyl, iso-C16) + Diphosphate | cytosol | 2.7.7.41 | QOR44_RS09075 or SAG0112_RS113250 | -
PGSAI16: isohexadecanoyl-CDPdiacylglycerolsn-glycerol-3-phosphate 3-phosphatidyltransferase | CDP-1,2-diisohexadecanoylglycerol (14-methyl-pentadecanoyl, iso-C16) + Glycerol 3-phosphate => CMP + H+ + Phosphatidylglycerophosphate (14-methylpentadecanoyl, iso-C16) | cytosol | 2.7.8.5 | SAG0112_RS116335 or WP_000976003.1 | -
PGPPI16: isohexadecanoyl-Phosphatidylglycerophosphate phosphohydrolase | H2O + Phosphatidylglycerophosphate (14-methylpentadecanoyl, iso-C16) => Phosphatidylglycerol (14-methylpentadecanoyl, iso-C16) + phosphate | cytosol | 3.1.3.27 | SAG0112_RS119680 | -
G3PATI17: isoheptadecanoyl-glycerol-3-phosphate O-acyltransferase | Glycerol 3-phosphate + fa11coa, Iso-C17:0 CoA Isoheptadecanoyl-CoA => 1-isoheptadecanoyl-sn-glycerol 3-phosphate (15-methyl-hexadecanoyl, iso-C17) + CoA | cytosol | 2.3.1.15 | WP_001021319.1 or (SAG0112_RS116955 and SAG0112_RS116060) | -
ACOAAGPATI17: isoheptadecanoyl-1-acylglycerol-3-phosphate O-acyltransferase | 1-isoheptadecanoyl-sn-glycerol 3-phosphate (15-methyl-hexadecanoyl, iso-C17) + fa11coa, Iso-C17:0 CoA Isoheptadecanoyl-CoA => CoA + 1,2-diisoheptadecanoyl-sn-glycerol 3-phosphate (15-methyl-hexadecanoyl, iso-C17) | cytosol | 2.3.1.51 | SAG0112_RS112140 | -
DASYNI17: isoheptadecanoyl-phosphatidate cytidylyltransferase | CTP + H+ + 1,2-diisoheptadecanoyl-sn-glycerol 3-phosphate (15-methyl-hexadecanoyl, iso-C17) => CDP-1,2-diisoheptadecanoylglycerol (15-methyl-hexadecanoyl, iso-C17) + Diphosphate | cytosol | 2.7.7.41 | SAG0112_RS113250 or QOR44_RS09075 | -
PGSAI17: isoheptadecanoyl-CDPdiacylglycerolsn-glycerol-3-phosphate 3-phosphatidyltransferase | CDP-1,2-diisoheptadecanoylglycerol (15-methyl-hexadecanoyl, iso-C17) + Glycerol 3-phosphate => CMP + H+ + Phosphatidylglycerophosphate (15-methyl-hexadecanoyl, iso-C17) | cytosol | 2.7.8.5 | WP_000976003.1 or SAG0112_RS116335 | -
PGPPI17: isoheptadecanoyl-Phosphatidylglycerophosphate phosphohydrolase | H2O + Phosphatidylglycerophosphate (15-methyl-hexadecanoyl, iso-C17) => Phosphatidylglycerol (15-methyl-hexadecanoyl, iso-C17) + phosphate | cytosol | 3.1.3.27 | SAG0112_RS119680 | -
PSSAI17: isoheptadecanoyl-CDPdiacylglycerol-serine O-phosphatidyltransferase | CDP-1,2-diisoheptadecanoylglycerol (15-methyl-hexadecanoyl, iso-C17) + L-serine => CMP + H+ + Phosphatidylserine (15-methyl-hexadecanoyl, iso-C17) | cytosol | 2.7.8.8 | - | -
PSDI17: isoheptadecanoyl-phosphatidylserine decarboxylase | H+ + Phosphatidylserine (15-methyl-hexadecanoyl, iso-C17) => CO2 + Phosphatidylethanolamine (15-methyl-hexadecanoyl, iso-C17) | cytosol | 4.1.1.65 | - | -
PAI17P: isoheptadecanoyl-phosphatidic acid phosphatase | H2O + 1,2-diisoheptadecanoyl-sn-glycerol 3-phosphate (15-methyl-hexadecanoyl, iso-C17) => 1,2-Diisoheptadecanoyl-sn-glycerol + phosphate | cytosol | 3.1.3.4 | - | -
IHDGK: isoheptadecanoyl-Diacylglycerol kinase | 1,2-Diisoheptadecanoyl-sn-glycerol + ATP => ADP + H+ + 1,2-diisoheptadecanoyl-sn-glycerol 3-phosphate (15-methyl-hexadecanoyl, iso-C17) | cytosol | 2.7.1.107 | WP_000833762.1 or WP_000744288.1 or SAG0112_RS118695 | -
G3PCT: glycerol-3-phosphate cytidylyltransferase | CTP + Glycerol 3-phosphate + H+ => CDPglycerol + Diphosphate | cytosol | 2.7.7.39 | - | -
G3PD1: Glycerol-3-Phosphate Dehydrogenase (NAD) | Glycerol 3-phosphate + NAD+ <=> Dihydroxyacetone phosphate + H+ + NADH | cytosol | 1.1.1.94 | SAG0112_RS117155 or SAG0112_RS117155 | -
ALKP: Alkaline Phosphatase | Dihydroxyacetone phosphate + H2O => glycerone + phosphate | cytosol | 3.1.3.1 | QOR44_RS06790 | -
G3PD2: glycerol-3-phosphate dehydrogenase (NADP) | Glycerol 3-phosphate + NADP+ => Dihydroxyacetone phosphate + H+ + NADPH | cytosol | 1.1.1.94 | SAG0112_RS117155 or SAG0112_RS117155 | -
G3PD5: glycerol-3-phosphate dehydrogenase (ubiquinone-8) | Glycerol 3-phosphate + Ubiquinone-8 => Dihydroxyacetone phosphate + Ubiquinol-8 | cytosol | 1.1.99.5 | WP_000166109.1 | -
G3PD8: glycerol 3 phosphate dehydrogenase FAD | FAD + Glycerol 3-phosphate => Dihydroxyacetone phosphate + FADH2 | cytosol | 1.1.5.3 | WP_000166109.1 | -
G3PO: glycerol 3 phosphate oxidase | Glycerol 3-phosphate + O2 => Dihydroxyacetone phosphate + Hydrogen peroxide | cytosol | 1.1.3.21 | SAG0112_RS120020 or WP_000396081.1 | -
APAT: apolipoprotein N acyl transferase | Acetyl-CoA + H2O + 2,3,4,5-Tetrahydrodipicolinate <=> N Acetyl L 2 amino 6 oxopimelate + CoA | cytosol | 2.3.1.- | 1154836.3.874.peg | -
CTPF6PT: CTP:D-fructose-6-phosphate 1-phosphotransferase | CTP + D-Fructose 6-phosphate <=> CDP + D-Fructose 1,6-bisphosphate + H+ | cytosol | - | SAG0112_RS113430 | -
DAGK120: diacylglycerol kinase (n-C12:0) | 1,2-Diacyl-sn-glycerol (didodecanoyl, n-C12:0) + ATP => ADP + H+ + 1,2-didodecanoyl-sn-glycerol 3-phosphate | cytosol | 2.7.1.107 | WP_000744288.1 or WP_000833762.1 or SAG0112_RS118695 | -
DAGK140: diacylglycerol kinase (n-C14:0) | 1,2-Diacyl-sn-glycerol (ditetradecanoyl, n-C14:0) + ATP => ADP + H+ + 1,2-ditetradecanoyl-sn-glycerol 3-phosphate | cytosol | 2.7.1.107 | SAG0112_RS118695 or WP_000744288.1 or WP_000833762.1 | -
DAGK141: diacylglycerol kinase (n-C14:1) | 1,2-Diacyl-sn-glycerol (ditetradec-7-enoyl, n-C14:1) + ATP => ADP + H+ + 1,2-ditetradec-7-enoyl-sn-glycerol 3-phosphate | cytosol | 2.7.1.107 | SAG0112_RS118695 or WP_000833762.1 or WP_000744288.1 | -
DAGK160: diacylglycerol kinase (n-C16:0) | 1,2-Diacyl-sn-glycerol (dihexadecanoyl, n-C16:0) + ATP => ADP + H+ + 1,2-dihexadecanoyl-sn-glycerol 3-phosphate | cytosol | 2.7.1.107 | SAG0112_RS118695 or WP_000744288.1 or WP_000833762.1 | -
DAGK161: diacylglycerol kinase (n-C16:1) | 1,2-Diacyl-sn-glycerol (dihexadec-9-enoyl, n-C16:1) + ATP => ADP + H+ + 1,2-dihexadec-9-enoyl-sn-glycerol 3-phosphate | cytosol | 2.7.1.107 | WP_000833762.1 or WP_000744288.1 or SAG0112_RS118695 | -
DAGK181: diacylglycerol kinase (n-C18:1) | 1,2-Diacyl-sn-glycerol (dioctadec-11-enoyl, n-C18:1) + ATP => ADP + H+ + 1,2-dioctadec-11-enoyl-sn-glycerol 3-phosphate | cytosol | 2.7.1.107 | SAG0112_RS118695 or WP_000833762.1 or WP_000744288.1 | -
EPCTX: Ethanolamine-Phosphate Cytidylyltransferase | (2-Aminoethyl)phosphonate + CTP + H+ => CMP-2-aminoethylphosphonate + Diphosphate | cytosol | 2.7.7.14 | SAG0112_RS119405 | -
GPDDA1: Glycerophosphodiester Phosphodiesterase (Glycerophosphocholine) | sn-Glycero-3-phosphocholine + H2O => Choline + Glycerol 3-phosphate + H+ | cytosol | 3.1.4.2, 3.1.4.46 | SAG0112_RS110700 or WP_000942620.1 | -
CHOLDH: Choline dehydrogenase (NADP) | Choline + NADP+ <=> betaine aldehyde + H+ + NADPH | cytosol | - | SAG0112_RS115895 or QOR44_RS07990 or SAG0112_RS115900 | -
CHOLK: Choline Kinase | ATP + Choline => ADP + choline phosphate(1-) + H+ | cytosol | 2.7.1.32 | SAG0112_RS117935 or WP_000659719.1 | -
GPDDA2: Glycerophosphodiester phosphodiesterase (Glycerophosphoethanolamine) | sn-Glycero-3-phosphoethanolamine + H2O => Ethanolamine + Glycerol 3-phosphate + H+ | cytosol | 3.1.4.46 | WP_000942620.1 or SAG0112_RS110700 | -
GPDDA4: Glycerophosphodiester phosphodiesterase (Glycerophosphoglycerol) | Glycerophosphoglycerol + H2O => Glycerol 3-phosphate + Glycerol + H+ | cytosol | 3.1.4.46 | SAG0112_RS110700 or WP_000942620.1 | -
IAPDGK: anteisopentadecanoyl-Diacylglycerol kinase | 1,2-Dianteisopentadecanoyl-sn-glycerol + ATP => ADP + H+ + 1,2-dianteisopentadecanoyl-sn-glycerol 3-phosphate (12-methyl-tetradecanoyl, anteiso-C15) | cytosol | 2.7.1.107 | SAG0112_RS118695 or WP_000833762.1 or WP_000744288.1 | -
IHXDGK: isohexadecanoyl-Diacylglycerol kinase | 1,2-Diisohexadecanoyl-sn-glycerol + ATP => ADP + H+ + 1,2-diisohexadecanoyl-sn-glycerol 3-phosphate (14-methyl-pentadecanoyl, iso-C16) | cytosol | 2.7.1.107 | WP_000833762.1 or WP_000744288.1 or SAG0112_RS118695 | -
IPDGK: isopentadecanoyl-Diacylglycerol kinase | 1,2-Diisopentadecanoyl-sn-glycerol + ATP => ADP + H+ + 1,2-diisopentadecanoyl-sn-glycerol 3-phosphate (13-methyl-tetradecanoyl, iso-C15) | cytosol | 2.7.1.107 | SAG0112_RS118695 or WP_000744288.1 or WP_000833762.1 | -
ITDGK: isotetradecanoyl-Diacylglycerol kinase | 1,2-Diisotetradecanoyl-sn-glycerol + ATP => ADP + H+ + 1,2-diisotetradecanoyl-sn-glycerol 3-phosphate (12-methyl-tridecanoyl, iso-C14) | cytosol | 2.7.1.107 | SAG0112_RS118695 or WP_000833762.1 or WP_000744288.1 | -
LPCHOL23AM: Lysolecithin 2,3-acylmutase | 2-Acyl-Sn-Glycero-3-Phosphocholine <=> lysophosphatidylcholine | cytosol | - | glmM or SAG0112_RS111635 | -
MEAPCT: CTP:N-methylethanolamine-phosphate cytidylyltransferase | N-methylethanolaminium phosphate(1-) + CTP + H+ <=> CDP-N-methylethanolamine + Diphosphate | cytosol | - | SAG0112_RS118145 or WP_001865311.1 | -
PETHCT: Phosphoethanolamine Cytidyltransferase | CTP + O-phosphonatoethanaminium(1-) + H+ => CDP-ethanolamine(1-) + Diphosphate | cytosol | 2.7.7.14 | SAG0112_RS119405 | -
AGLPET: Alkyl Acylglycerol Phosphoethanolamine Transferase | 1-alkyl 2-acylglycerol + CDP-ethanolamine(1-) + H+ => 1-alkyl 2-acylglycerol 3-phosphoethanolamine + CMP + H2O | cytosol | - | WP_000480019.1 or SAG0112_RS120090 | -

Genes: WP_001044784.1, SAG0112_RS117225, SAG0112_RS112140, WP_000480019.1, SAG0112_RS120090, QOR44_RS06790, 1154836.3.874.peg, SAG0112_RS115895, QOR44_RS07990, SAG0112_RS115900, SAG0112_RS117935, WP_000659719.1, SAG0112_RS114380, SAG0112_RS113430, WP_000744288.1, WP_000833762.1, SAG0112_RS118695, SAG0112_RS113250, QOR44_RS09075, SAG0112_RS119405, WP_001021319.1, SAG0112_RS116060, SAG0112_RS116955, SAG0112_RS117155, WP_000166109.1, SAG0112_RS120020, WP_000396081.1, SAG0112_RS112875, SAG0112_RS120300, QOR44_RS09470, WP_000862123.1, glpK, SAG0112_RS120015, SAG0112_RS110700, WP_000942620.1, glmM, SAG0112_RS111635, SAG0112_RS118145, WP_001865311.1, SAG0112_RS119680, SAG0112_RS116335, WP_000976003.1